Bacterial secretion system - Blattabacterium sp. DPU
KEGG pathway blad03070
Organism: Blattabacterium sp. DPU (Prokaryotes > Bacteria > Bacteroidota > Blattabacterium)
Projected from a reference pathway through KEGG orthologs, so not all of it need apply to this organism.
Class: Environmental Information Processing > Membrane transport

Genes
- secD (G9C01_00780): (GenBank) protein translocase subunit SecD [K12257]
- secE (G9C01_01170): (GenBank) preprotein translocase subunit SecE [K03073]
- secG (G9C01_01325): (GenBank) preprotein translocase subunit SecG [K03075]
- secY (G9C01_01585): (GenBank) preprotein translocase subunit SecY [K03076]
- yajC (G9C01_01290): (GenBank) preprotein translocase subunit YajC [K03210]
- yidC (G9C01_01405): (GenBank) membrane protein insertase YidC [K03217]
- secA (G9C01_00580): (GenBank) preprotein translocase subunit SecA [K03070; EC 7.4.2.8]
- ftsY (G9C01_02920): (GenBank) signal recognition particle-docking protein FtsY [K03110]
- ffh (G9C01_02555): (GenBank) signal recognition particle protein [K03106; EC 3.6.5.4]
- G9C01_00205: twin-arginine translocase TatA/TatE family subunit [K03116]
- G9C01_00775: translocase [K03116]
- G9C01_02265: preprotein translocase subunit TatC [K03118]
